Lreu_ca_gp (Lactobacillus_reuteri_MM41A_GEM): Nucleotide Metabolism
Organism: Limosilactobacillus reuteri
3 reactions and 3 genes.
The model file names no subsystems; reactions are grouped by the subsystem or pathway that their identifiers have in BiGG, VMH, KEGG or MetaCyc, so a group may be only a fragment of its pathway.

1. Adenylate kinase (Inorganic triphosphate) (ADK2), EC 2.7.4.3
   AMP + Inorganic triphosphate ⇌ ADP + Diphosphate  (cytosol)
   Genes: G_MBLCLPDI_01614

2. CMP deaminase (CMPDAi), EC 3.5.4.12
   CMP + H+ + H2O → Ammonium + UMP  (cytosol)
   Genes: G_MBLCLPDI_00726

3. CTP synthase  NH3 (CTPS1), EC 6.3.4.2
   ATP + Ammonium + UTP → ADP + CTP + 2 H+ + Phosphate  (cytosol)
   Genes: G_MBLCLPDI_00248

Genes: G_MBLCLPDI_01614, G_MBLCLPDI_00726, G_MBLCLPDI_00248